Glutathione metabolism in Helicobacter pylori Aklavik86
Subsystem of 1055532.3 (emmamglass/PATHGENN), a genome-scale metabolic model of Helicobacter pylori Aklavik86. It holds 9 reactions and 5 genes.
The model file names no subsystems; reactions are grouped by the subsystem or pathway that their identifiers have in BiGG, VMH, KEGG or MetaCyc, so a group may be only a fragment of its pathway.
Identifiers like hpyk:HPAKL86_02885 are KEGG genes, often of other species, which seem to stand in for this genome's matching genes.

- Cadaverine + S-Adenosylmethioninamine <-> Aminopropylcadaverine + H+ + 5-Methylthioadenosine in the cytosol. S-adenosylmethioninamine:cadaverine 3-aminopropyltransferase (EC 2.5.1.16), encoded by hpyk:HPAKL86_02885.
- R-S-Glutathione + H2O <-> R-S-Cysteinylglycine + L-Glutamate in the cytosol. (5-Glutamyl)-peptide:amino-acid 5-glutamyltransferase (EC 2.3.2.2), encoded by hpyk:HPAKL86_05240.
- H2O + GSH <-> L-Glutamate + Cys-Gly in the cytosol. Glutathione Gamma-Glutamylaminopeptidase (EC 2.3.2.2, 3.4.19.13), encoded by hpyk:HPAKL86_05240.
- Cys-Gly + H2O <-> Glycine + L-Cysteine in the cytosol. L-cysteinylglycine dipeptidase (EC 3.4.11.1, 3.4.11.2, 3.4.11.23), encoded by hpyk:HPAKL86_01910.
- R-S-Cysteinylglycine + H2O <-> R-S-Alanine + Glycine in the cytosol. Cytosol Aminopeptidase (EC 3.4.11.1, 3.4.11.2, 3.4.11.23), encoded by hpyk:HPAKL86_01910.
- L-Amino acid + GSH <-> (5-L-Glutamyl)-L-amino acid + Cys-Gly in the cytosol. Glutathione:L-Amino-Acid 5-Glutamyltransferase (EC 2.3.2.2), encoded by hpyk:HPAKL86_05240.
- NADP + Isocitrate -> NADPH + CO2 + 2-Oxoglutarate in the cytosol. Isocitrate Dehydrogenase (Nadp+) (EC 1.1.1.42), encoded by hpyk:HPAKL86_00120.
- GSH + ATP + Spermidine -> Glutathionylspermidine + ADP + Phosphate + H+ in the cytosol. gamma-L-Glutamyl-L-cysteinyl-glycine:spermidine ligase (ADP-forming) (EC 6.3.1.8, 6.3.1.9), encoded by gni:GNIT_0241.
- H2O + Glutathionylspermidine <-> GSH + Spermidine in the cytosol. gamma-L-Glutamyl-L-cysteinyl-glycine:spermidine amidase (EC 3.5.1.-, 3.5.1.78), encoded by gni:GNIT_0241.

Genes: hpyk:HPAKL86_02885, gni:GNIT_0241, hpyk:HPAKL86_01910, hpyk:HPAKL86_05240, hpyk:HPAKL86_00120